One subsystem of 1196189.3 (emmamglass/PATHGENN), a genome-scale metabolic model of Listeria monocytogenes serotype 1/2a str. 10-1046: 9 reactions and 3 genes.
The model file names no subsystems; reactions are grouped by the subsystem or pathway that their identifiers have in BiGG, VMH, KEGG or MetaCyc, so a group may be only a fragment of its pathway.
Identifiers like vbc:C5Q97_20690 are KEGG genes, often of other species, which seem to stand in for this genome's matching genes.

- H2O + Palmitoyl-CoA => CoA + H+ + Palmitate in the cytosol. Palmitoyl-Coa Deacylase (EC 3.1.2.2, 3.1.2.22), encoded by vbc:C5Q97_20690.
- Acetyl-CoA + Butyryl-CoA <=> 3-Oxohexanoyl-CoA + CoA in the cytosol. Acetyl-Coa C-Acyltransferase, Putative / 3-Ketoacyl-Coa Thiolase, Putative (EC 2.3.1.16, 2.3.1.9), encoded by lmn:LM5578_1555.
- (S)-Hydroxyoctanoyl-CoA <=> (2E)-Octenoyl-CoA + H2O in the cytosol. Enoyl-Coa Hydratase (C8:0) (EC 4.2.1.17, 4.2.1.74), encoded by dex:HWD60_13890.
- (S)-Hydroxyhexanoyl-CoA <=> (2E)-Hexenoyl-CoA + H2O in the cytosol. Enoyl-Coa Hydratase (C6:0) (EC 4.2.1.-, 4.2.1.17, 4.2.1.74), encoded by dex:HWD60_13890.
- (S)-3-Hydroxytetradecanoyl-CoA <=> (2E)-Tetradecenoyl-CoA + H2O in the cytosol. Enoyl-Coa Hydratase (C14:0) (EC 4.2.1.17, 4.2.1.74), encoded by dex:HWD60_13890.
- (S)-3-Hydroxydodecanoyl-CoA <=> (2E)-Dodecenoyl-CoA + H2O in the cytosol. Enoyl-Coa Hydratase (C12:0) (EC 4.2.1.17, 4.2.1.74), encoded by dex:HWD60_13890.
- (S)-Hydroxydecanoyl-CoA <=> (2E)-Decenoyl-CoA + H2O in the cytosol. Enoyl-Coa Hydratase (C10:0) (EC 4.2.1.17, 4.2.1.74), encoded by dex:HWD60_13890.
- (S)-3-Hydroxyacyl-CoA <=> trans-2-Enoyl-CoA + H2O in the cytosol. (3S)-3-Hydroxyacyl-CoA hydro-lyase (EC 4.2.1.-, 4.2.1.134, 4.2.1.17), encoded by dex:HWD60_13890.
- (S)-3-Hydroxyhexadecanoyl-CoA <=> (2E)-Hexadecenoyl-CoA + H2O in the cytosol. Enoyl-Coa Hydratase (C16:0) (EC 4.2.1.17, 4.2.1.74), encoded by dex:HWD60_13890.

Genes: vbc:C5Q97_20690, lmn:LM5578_1555, dex:HWD60_13890

Subsystem: Fatty acid elongation